Pathway: Biosynthesis of secondary metabolites - Francisella tularensis subsp. novicida U112 (part 2 of 2)
KEGG pathway ftx01110
Organism: Francisella tularensis subsp. novicida U112 (Prokaryotes > Bacteria > other Gammaproteobacteria > Francisella)
Derived from the reference map by orthology, which does not show that the pathway is active here.

## Further reactions
* L-Glutamate + L-Cysteine => gamma-L-Glutamyl-L-cysteine. ATP + L-Glutamate + L-Cysteine <=> ADP + Orthophosphate + gamma-L-Glutamyl-L-cysteine (R00894, EC 6.3.2.2). Catalysed by glutamate---cysteine ligase: gshA (AW25_1766).
* trans,trans-Farnesyl diphosphate <=> di-trans,poly-cis-Undecaprenyl diphosphate. trans,trans-Farnesyl diphosphate + 8 Isopentenyl diphosphate <=> di-trans,poly-cis-Undecaprenyl diphosphate + 8 Diphosphate (R06447, EC 2.5.1.31). Catalysed by undecaprenyl diphosphate synthase: uppS (AW25_1811).
* trans,trans-Farnesyl diphosphate <=> all-trans-Octaprenyl diphosphate. trans,trans-Farnesyl diphosphate + 5 Isopentenyl diphosphate <=> all-trans-Octaprenyl diphosphate + 5 Diphosphate (R09248, EC 2.5.1.90). Catalysed by octaprenyl-diphosphate synthase: AW25_1096.
* Acyl-carrier protein + Malonyl-CoA <=> Malonyl-[acyl-carrier protein]. Malonyl-CoA + Acyl-carrier protein <=> CoA + Malonyl-[acyl-carrier protein] (R01626, EC 2.3.1.39). Catalysed by [acyl-carrier-protein] S-malonyltransferase: fabD (AW25_665).
* Acetyl-CoA <=> Malonyl-CoA. ATP + Acetyl-CoA + HCO3- <=> ADP + Orthophosphate + Malonyl-CoA (R00742, EC 6.4.1.2). Catalysed by acetyl-CoA carboxylase, biotin carboxylase subunit: accC (AW25_1465); acetyl-CoA carboxylase carboxyl transferase subunit alpha: accA (AW25_493); acetyl-CoA carboxylase carboxyl transferase subunit beta: accD (AW25_1771); acetyl-CoA carboxylase biotin carboxyl carrier protein: accB (AW25_1466).
* Acetate <=> Acetyl-CoA. ATP + Acetate + CoA <=> AMP + Diphosphate + Acetyl-CoA (R00235, EC 6.2.1.1). Catalysed by acetyl-CoA synthetase: acs (AW25_1291).
* Propanoyl-CoA + Acetyl-CoA <=> 2-Methylacetoacetyl-CoA. Propanoyl-CoA + Acetyl-CoA <=> CoA + 2-Methylacetoacetyl-CoA (R00927, EC 2.3.1.16). Catalysed by acetyl-CoA acyltransferase: AW25_562.
* Malonyl-CoA <=> Dodecanoyl-[acyl-carrier protein]. Malonyl-CoA + Acetyl-CoA <=> Dodecanoyl-[acyl-carrier protein] (R11671). Catalysed by 3-oxoacyl-[acyl-carrier protein] reductase: fabG (AW25_664); enoyl-[acyl-carrier protein] reductase I: fabI (AW25_779); [acyl-carrier-protein] S-malonyltransferase: fabD.
* L-Aspartate <=> Oxaloacetate. L-Aspartate + 2-Oxoglutarate <=> Oxaloacetate + L-Glutamate (R00355, EC 2.6.1.1). Catalysed by aspartate aminotransferase: AW25_1624, AW25_262, AW25_861.
* Oxaloacetate <=> Phosphoenolpyruvate. ATP + Oxaloacetate <=> ADP + Phosphoenolpyruvate + CO2 (R00341, EC 4.1.1.49). Catalysed by phosphoenolpyruvate carboxykinase (ATP): AW25_1489.
* Pyruvate <=> Phosphoenolpyruvate. ATP + Pyruvate <=> ADP + Phosphoenolpyruvate (R00200, EC 2.7.1.40). Catalysed by pyruvate kinase: pyk (AW25_673).
* Pyruvate <=> Acetyl-CoA. Pyruvate + CoA + NAD+ <=> Acetyl-CoA + CO2 + NADH + H+ (R00209, EC 1.2.1.104). Catalysed by pyruvate dehydrogenase E1 component: aceE (AW25_507); dihydrolipoyl dehydrogenase: lpdA; pyruvate dehydrogenase E2 component (dihydrolipoyllysine-residue acetyltransferase): aceF (AW25_508).
* Sinapyl alcohol <=> Syringyl lignin (R03919, EC 1.11.1.21). Catalysed by catalase-peroxidase: katG (AW25_1393).
* L-Tyrosine <=> 3-(4-Hydroxyphenyl)pyruvate. L-Tyrosine + 2-Oxoglutarate <=> 3-(4-Hydroxyphenyl)pyruvate + L-Glutamate (R00734, EC 2.6.1.1). Catalysed by aspartate aminotransferase: AW25_1624, AW25_262, AW25_861.
* Coniferyl alcohol <=> Guaiacyl lignin (R02596, EC 1.11.1.21). Catalysed by catalase-peroxidase: katG.
* 4-Coumaryl alcohol <=> p-Hydroxyphenyl lignin (R04007, EC 1.11.1.21). Catalysed by catalase-peroxidase: katG.
* Dimethylallyl diphosphate <=> tRNA containing 6-isopentenyladenosine. Dimethylallyl diphosphate + tRNA adenine <=> Diphosphate + tRNA containing 6-isopentenyladenosine (R01122, EC 2.5.1.75). Catalysed by tRNA dimethylallyltransferase: miaA (AW25_956).
* Dimethylallyl diphosphate <=> 1-Hydroxy-2-methyl-2-butenyl 4-diphosphate. Dimethylallyl diphosphate + 2 Oxidized ferredoxin + H2O <=> 1-Hydroxy-2-methyl-2-butenyl 4-diphosphate + 2 Reduced ferredoxin + 2 H+ (R08210, EC 1.17.7.4). Catalysed by 4-hydroxy-3-methylbut-2-en-1-yl diphosphate reductase: ispH.
* 6-Amino-6-deoxyfutalosine <=> Dehypoxanthine futalosine. 6-Amino-6-deoxyfutalosine + H2O <=> Dehypoxanthine futalosine + Adenine (R10668, EC 3.2.2.30). Catalysed by adenosylhomocysteine/aminodeoxyfutalosine nucleosidase: mtnN (AW25_1535).
* Menaquinone <=> Menaquinol. Menaquinone + H+ + NADH <=> Menaquinol + NAD+ (R02964, EC 1.6.5.2). Catalysed by NAD(P)H dehydrogenase (quinone): wrbA (AW25_14), AW25_726.
* Phylloquinol <=> Phylloquinone. Phylloquinone + NADH + H+ <=> Phylloquinol + NAD+ (R03816, EC 1.6.5.2). Catalysed by NAD(P)H dehydrogenase (quinone): wrbA, AW25_726.
* L-Histidine <=> Histamine. L-Histidine <=> Histamine + CO2 (R01167, EC 4.1.1.22). Catalysed by histidine decarboxylase: AW25_988.
* 2-Oxoglutarate <=> Succinyl-CoA. 2-Oxoglutarate + CoA + NAD+ <=> Succinyl-CoA + CO2 + NADH + H+ (R08549, EC 1.2.1.105). Catalysed by 2-oxoglutarate dehydrogenase E1 component: sucA (AW25_354); dihydrolipoyl dehydrogenase: lpdA; 2-oxoglutarate dehydrogenase E2 component (dihydrolipoamide succinyltransferase): sucB (AW25_355).
* Uroporphyrinogen I <=> Coproporphyrinogen I. Uroporphyrinogen I <=> Coproporphyrinogen I + 4 CO2 (R04972, EC 4.1.1.37). Catalysed by uroporphyrinogen decarboxylase: hemE.
* Heme <=> Heme O. Heme + H2O + trans,trans-Farnesyl diphosphate <=> Heme O + Diphosphate (R07411, EC 2.5.1.141). Catalysed by heme o synthase: cyoE (AW25_1847).
* 3-Phospho-D-glycerate <=> 3-Phospho-D-glyceroyl phosphate. ATP + 3-Phospho-D-glycerate <=> ADP + 3-Phospho-D-glyceroyl phosphate (R01512, EC 2.7.2.3). Catalysed by phosphoglycerate kinase: pgk (AW25_672).
* 3-Phospho-D-glycerate <=> 3-Phosphonooxypyruvate. 3-Phospho-D-glycerate + NAD+ <=> 3-Phosphonooxypyruvate + NADH + H+ (R01513, EC 1.1.1.95). Catalysed by D-3-phosphoglycerate dehydrogenase / 2-oxoglutarate reductase: AW25_757.
* L-Serine <=> Pyruvate. L-Serine <=> Pyruvate + Ammonia (R00220, EC 4.3.1.17). Catalysed by L-serine dehydratase: AW25_1271.
* L-Serine <=> O-Phospho-L-serine. O-Phospho-L-serine + H2O <=> L-Serine + Orthophosphate (R00582, EC 3.1.3.3). Catalysed by phosphoserine phosphatase: AW25_1278.
* O-Phospho-L-serine <=> 3-Phosphonooxypyruvate. O-Phospho-L-serine + 2-Oxoglutarate <=> 3-Phosphonooxypyruvate + L-Glutamate (R04173, EC 2.6.1.52). Catalysed by phosphoserine aminotransferase: AW25_1057.
* 2-(2'-Methylthio)ethylmalic acid <=> 3-(2'-Methylthio)ethylmalic acid (R08620, EC 4.2.1.170). Catalysed by 3-isopropylmalate/(R)-2-methylmalate dehydratase large subunit: leuC.
* 2-Oxo-5-methylthiopentanoic acid <=> Homomethionine. 2-Oxo-5-methylthiopentanoic acid + L-Amino acid <=> Homomethionine + 2-Oxo acid (R08622, EC 2.6.1.-). Catalysed by branched-chain amino acid aminotransferase: ilvE.
* D-Glycerate <=> 2-Phospho-D-glycerate. D-Glycerate + ATP <=> 2-Phospho-D-glycerate + ADP (R08572, EC 2.7.1.165). Catalysed by glycerate 2-kinase: AW25_1352.
* 2-Phospho-D-glycerate <=> Phosphoenolpyruvate. 2-Phospho-D-glycerate <=> Phosphoenolpyruvate + H2O (R00658, EC 4.2.1.11). Catalysed by enolase 1/2/3: eno (AW25_1405).
* 2-Phospho-D-glycerate <=> 3-Phospho-D-glycerate (R01518, EC 5.4.2.12). Catalysed by 2,3-bisphosphoglycerate-independent phosphoglycerate mutase: gpmI (AW25_1377).
* Ammonia <=> L-Glutamine. L-Glutamine + H2O <=> L-Glutamate + Ammonia (R00256, EC 3.5.1.2, 6.3.5.5). Catalysed by glutaminase: glsA (AW25_29); carbamoyl-phosphate synthase large subunit: carB; carbamoyl-phosphate synthase small subunit: carA.
* L-Proline <=> (S)-1-Pyrroline-5-carboxylate. L-Proline + NAD+ <=> (S)-1-Pyrroline-5-carboxylate + NADH + H+ (R01248, EC 1.5.1.2). Catalysed by pyrroline-5-carboxylate reductase: proC (AW25_534).
* L-Proline <=> (S)-1-Pyrroline-5-carboxylate. L-Proline + NADP+ <=> (S)-1-Pyrroline-5-carboxylate + NADPH + H+ (R01251, EC 1.5.1.2). Catalysed by pyrroline-5-carboxylate reductase: proC.
* L-Proline <=> (S)-1-Pyrroline-5-carboxylate. L-Proline + Quinone <=> (S)-1-Pyrroline-5-carboxylate + Hydroquinone (R01253, EC 1.5.5.2). Catalysed by RHH-type transcriptional regulator, proline utilization regulon repressor / proline dehydrogenase / delta 1-pyrroline-5-carboxylate dehydrogenase: AW25_877.
* ATP + Glycerol <=> ADP + sn-Glycerol 3-phosphate (R00847, EC 2.7.1.30). Catalysed by glycerol kinase: glpK (AW25_412).
* CDP-diacylglycerol <=> Phosphatidylserine. CDP-diacylglycerol + L-Serine <=> CMP + Phosphatidylserine (R01800, EC 2.7.8.8). Catalysed by CDP-diacylglycerol---serine O-phosphatidyltransferase: AW25_1689.
* Phosphatidylserine <=> Phosphatidylethanolamine. Phosphatidylserine <=> Phosphatidylethanolamine + CO2 (R02055, EC 4.1.1.65). Catalysed by phosphatidylserine decarboxylase: psd (AW25_1549).
* Phosphatidate <=> CDP-diacylglycerol. CTP + Phosphatidate <=> Diphosphate + CDP-diacylglycerol (R01799, EC 2.7.7.41). Catalysed by phosphatidate cytidylyltransferase: AW25_1810.
* CDP-diacylglycerol <=> Phosphatidylcholine. CDP-diacylglycerol + Choline <=> CMP + Phosphatidylcholine (R05794, EC 2.7.8.24). Catalysed by phosphatidylcholine synthase: AW25_530.
* Phosphatidate <=> 1-Acyl-sn-glycerol 3-phosphate. Phosphatidate + CoA <=> 1-Acyl-sn-glycerol 3-phosphate + Acyl-CoA (R02241, EC 2.3.1.51). Catalysed by 1-acyl-sn-glycerol-3-phosphate acyltransferase: AW25_236, AW25_237.
* Phosphatidylcholine <=> 1,2-Diacyl-sn-glycerol. Phosphatidylcholine + H2O <=> 1,2-Diacyl-sn-glycerol + Choline phosphate (R01312, EC 3.1.4.3). Catalysed by phospholipase C: AW25_111.
* Phosphatidylethanolamine <=> 1,2-Diacyl-sn-glycerol. Phosphatidylethanolamine + H2O <=> 1,2-Diacyl-sn-glycerol + Ethanolamine phosphate (R02052, EC 3.1.4.3). Catalysed by phospholipase C: AW25_111.
* ADP <=> ATP. ATP + NDP <=> ADP + Nucleoside triphosphate (R00331, EC 2.7.4.6). Catalysed by nucleoside-diphosphate kinase: ndk (AW25_1772).
* L-Ornithine <=> L-Proline. L-Ornithine <=> L-Proline + Ammonia (R00671, EC 4.3.1.12). Catalysed by ornithine cyclodeaminase: AW25_557.
* sn-Glycerol 3-phosphate <=> Glycerone phosphate. sn-Glycerol 3-phosphate + NAD+ <=> Glycerone phosphate + NADH + H+ (R00842, EC 1.1.1.94). Catalysed by glycerol-3-phosphate dehydrogenase (NAD(P)+): AW25_1636.
* sn-Glycerol 3-phosphate <=> Glycerone phosphate. sn-Glycerol 3-phosphate + NADP+ <=> Glycerone phosphate + NADPH + H+ (R00844, EC 1.1.1.94). Catalysed by glycerol-3-phosphate dehydrogenase (NAD(P)+): AW25_1636.
* sn-Glycerol 3-phosphate <=> Glycerone phosphate. sn-Glycerol 3-phosphate + FAD <=> Glycerone phosphate + FADH2 (R00848, EC 1.1.5.3). Catalysed by glycerol-3-phosphate dehydrogenase: AW25_413.
* sn-Glycerol 3-phosphate <=> 1-Acyl-sn-glycerol 3-phosphate. Acyl phosphate + sn-Glycerol 3-phosphate <=> 1-Acyl-sn-glycerol 3-phosphate + Orthophosphate (R12241, EC 2.3.1.275). Catalysed by acyl phosphate:glycerol-3-phosphate acyltransferase: plsY (AW25_903).
* D-Ribulose 5-phosphate <=> D-Xylulose 5-phosphate (R01529, EC 5.1.3.1). Catalysed by ribulose-phosphate 3-epimerase: rpe (AW25_786).
* 2-Polyprenyl-6-methoxyphenol <=> 2-Polyprenyl-6-methoxy-1,4-benzoquinone. 2-Polyprenyl-6-methoxyphenol + Oxygen <=> 2-Polyprenyl-6-methoxy-1,4-benzoquinone + H2O (R08773, EC 1.14.13.-). Catalysed by 2-octaprenyl-6-methoxyphenol hydroxylase: AW25_769.
* 2-Polyprenyl-6-methoxy-1,4-benzoquinone <=> 2-Polyprenyl-3-methyl-6-methoxy-1,4-benzoquinone. 2-Polyprenyl-6-methoxy-1,4-benzoquinone + S-Adenosyl-L-methionine <=> 2-Polyprenyl-3-methyl-6-methoxy-1,4-benzoquinone + S-Adenosyl-L-homocysteine (R08774). Catalysed by demethylmenaquinone methyltransferase / 2-methoxy-6-polyprenyl-1,4-benzoquinol methylase: AW25_1572.
* 2-Polyprenyl-3-methyl-6-methoxy-1,4-benzoquinone <=> 2-Polyprenyl-3-methyl-5-hydroxy-6-methoxy-1,4-benzoquinone. 2-Polyprenyl-3-methyl-6-methoxy-1,4-benzoquinone + Reduced acceptor + Oxygen <=> 2-Polyprenyl-3-methyl-5-hydroxy-6-methoxy-1,4-benzoquinone + Acceptor + H2O (R08775, EC 1.14.13.-). Catalysed by 3-demethoxyubiquinol 3-hydroxylase: AW25_1034.
* D-Fructose 1,6-bisphosphate <=> Glycerone phosphate + D-Glyceraldehyde 3-phosphate (R01068, EC 4.1.2.13). Catalysed by fructose-bisphosphate aldolase, class II: fba (AW25_674).
* D-Glyceraldehyde 3-phosphate <=> Glycerone phosphate (R01015, EC 5.3.1.1). Catalysed by triosephosphate isomerase (TIM): tpiA (AW25_358).
* D-Glyceraldehyde 3-phosphate <=> 3-Phospho-D-glyceroyl phosphate. D-Glyceraldehyde 3-phosphate + Orthophosphate + NAD+ <=> 3-Phospho-D-glyceroyl phosphate + NADH + H+ (R01061, EC 1.2.1.12). Catalysed by glyceraldehyde 3-phosphate dehydrogenase (phosphorylating): gap (AW25_671).
* D-Glyceraldehyde 3-phosphate + D-Fructose 6-phosphate <=> D-Erythrose 4-phosphate + D-Xylulose 5-phosphate. D-Fructose 6-phosphate + D-Glyceraldehyde 3-phosphate <=> D-Erythrose 4-phosphate + D-Xylulose 5-phosphate (R01067, EC 2.2.1.1). Catalysed by transketolase: tkt (AW25_670).
* D-Glyceraldehyde 3-phosphate + Sedoheptulose 7-phosphate <=> D-Xylulose 5-phosphate + D-Ribose 5-phosphate. Sedoheptulose 7-phosphate + D-Glyceraldehyde 3-phosphate <=> D-Ribose 5-phosphate + D-Xylulose 5-phosphate (R01641, EC 2.2.1.1). Catalysed by transketolase: tkt.
* D-Ribose 5-phosphate <=> 5-Phospho-alpha-D-ribose 1-diphosphate. ATP + D-Ribose 5-phosphate <=> AMP + 5-Phospho-alpha-D-ribose 1-diphosphate (R01049, EC 2.7.6.1). Catalysed by ribose-phosphate pyrophosphokinase: prs (AW25_1001).
* D-Ribose 5-phosphate <=> D-Ribulose 5-phosphate (R01056, EC 5.3.1.6). Catalysed by ribose 5-phosphate isomerase A: rpiA (AW25_822).
* D-Glyceraldehyde 3-phosphate + Sedoheptulose 7-phosphate <=> D-Erythrose 4-phosphate + D-Fructose 6-phosphate. Sedoheptulose 7-phosphate + D-Glyceraldehyde 3-phosphate <=> D-Erythrose 4-phosphate + D-Fructose 6-phosphate (R08575, EC 2.2.1.2). Catalysed by transaldolase: tal (AW25_1240).
* D-Fructose 6-phosphate <=> D-Fructose 1,6-bisphosphate. D-Fructose 1,6-bisphosphate + H2O <=> D-Fructose 6-phosphate + Orthophosphate (R00762, EC 3.1.3.11). Catalysed by fructose-1,6-bisphosphatase II: glpX (AW25_1743).
* 2-Oxoadipate <=> Glutaryl-CoA. 2-Oxoadipate + CoA + NAD+ <=> Glutaryl-CoA + CO2 + NADH + H+ (R01933, EC 1.2.1.-). Catalysed by dihydrolipoyl dehydrogenase: lpdA; 2-oxoglutarate dehydrogenase E2 component (dihydrolipoamide succinyltransferase): sucB.
* Indole <=> L-Tryptophan. L-Serine + Indole <=> L-Tryptophan + H2O (R00674, EC 4.2.1.20). Catalysed by tryptophan synthase alpha chain: trpA; tryptophan synthase beta chain: trpB.
* Prephenate <=> 3-(4-Hydroxyphenyl)pyruvate. Prephenate + NAD+ <=> 3-(4-Hydroxyphenyl)pyruvate + CO2 + NADH + H+ (R01728, EC 1.3.1.12). Catalysed by prephenate dehydrogenase: AW25_145.
* Isocitrate <=> Oxalosuccinate. Isocitrate + NADP+ <=> Oxalosuccinate + NADPH + H+ (R01899, EC 1.1.1.42). Catalysed by isocitrate dehydrogenase: AW25_567.
* Oxalosuccinate <=> 2-Oxoglutarate. Oxalosuccinate <=> 2-Oxoglutarate + CO2 (R00268, EC 1.1.1.42). Catalysed by isocitrate dehydrogenase: AW25_567.
* (S)-Malate <=> Fumarate. (S)-Malate <=> Fumarate + H2O (R01082, EC 4.2.1.2). Catalysed by fumarate hydratase, class I: AW25_1703; fumarate hydratase, class II: fumC (AW25_1824).
* D-Glucose 1-phosphate <=> alpha-D-Glucose 6-phosphate (R00959, EC 5.4.2.2). Catalysed by phosphoglucomutase: pgm (AW25_1515).
* alpha-D-Glucose 6-phosphate <=> beta-D-Glucose 6-phosphate (R02739, EC 5.3.1.9). Catalysed by glucose-6-phosphate isomerase: pgi (AW25_1362).
* alpha-D-Glucose 6-phosphate <=> beta-D-Fructose 6-phosphate (R02740, EC 5.3.1.9). Catalysed by glucose-6-phosphate isomerase: pgi.
* alpha-D-Glucose 6-phosphate <=> D-Fructose 6-phosphate (R13199, EC 5.3.1.9). Catalysed by glucose-6-phosphate isomerase: pgi.
* D-Glucose 1-phosphate <=> D-Glucose 6-phosphate (R08639, EC 5.4.2.2). Catalysed by phosphoglucomutase: pgm.
* D-Glucose 6-phosphate <=> D-Glucose. ATP + D-Glucose <=> ADP + D-Glucose 6-phosphate (R00299, EC 2.7.1.2). Catalysed by glucokinase: glk (AW25_1571); glucokinase: AW25_1209, AW25_1409, AW25_1410.
* D-Glucose 6-phosphate <=> D-Fructose 6-phosphate (R00771, EC 5.3.1.9). Catalysed by glucose-6-phosphate isomerase: pgi.
* 1D-myo-Inositol 3-phosphate <=> myo-Inositol. 1D-myo-Inositol 3-phosphate + H2O <=> myo-Inositol + Orthophosphate (R01187, EC 3.1.3.25). Catalysed by myo-inositol-1(or 4)-monophosphatase: AW25_657.
* Starch <=> D-Glucose 1-phosphate. Starch + Orthophosphate <=> Amylose + D-Glucose 1-phosphate (R02111, EC 2.4.1.1). Catalysed by glycogen phosphorylase: glgP (AW25_1512); 4-alpha-glucanotransferase: malQ (AW25_1511); pullulanase: pulA (AW25_1517).
* alpha,alpha-Trehalose <=> D-Glucose. alpha,alpha-Trehalose + H2O <=> 2 D-Glucose (R00010, EC 3.2.1.28). Catalysed by alpha,alpha-trehalase: AW25_675.
* Succinate <=> Succinyl-CoA. ATP + Succinate + CoA <=> ADP + Orthophosphate + Succinyl-CoA (R00405, EC 6.2.1.5). Catalysed by succinyl-CoA synthetase alpha subunit: sucD (AW25_1435); succinyl-CoA synthetase beta subunit: sucC (AW25_1434).
* Succinate <=> Fumarate. Quinone + Succinate <=> Hydroquinone + Fumarate (R02164, EC 1.3.5.1). Catalysed by succinate dehydrogenase flavoprotein subunit: sdhA (AW25_352); succinate dehydrogenase iron-sulfur subunit: AW25_353; succinate dehydrogenase cytochrome b subunit: sdhC (AW25_350); succinate dehydrogenase membrane anchor subunit: sdhD (AW25_351).
* Penicillin <=> Penicilloic acid. Penicillin + H2O <=> Penicilloic acid (R06363, EC 3.5.2.6). Catalysed by beta-lactamase class A: AW25_1007, AW25_935.
* Fe-coproporphyrin III <=> Coproporphyrin III. Fe-coproporphyrin III + 2 H+ <=> Coproporphyrin III + Fe2+ (R11329, EC 4.99.1.9). Catalysed by protoporphyrin/coproporphyrin ferrochelatase: hemH.
* Aminofructose 6-phosphate <=> Iminoerythrose 4-phosphate. Aminofructose 6-phosphate + D-Ribose 5-phosphate <=> Iminoerythrose 4-phosphate + Sedoheptulose 7-phosphate (R06590, EC 2.2.1.1). Catalysed by transketolase: tkt.
* AMP <=> ADP. ATP + AMP <=> 2 ADP (R00127, EC 2.7.4.3). Catalysed by adenylate kinase: adk (AW25_866).
* IMP <=> 1-(5'-Phosphoribosyl)-5-formamido-4-imidazolecarboxamide. IMP + H2O <=> 1-(5'-Phosphoribosyl)-5-formamido-4-imidazolecarboxamide (R01127, EC 3.5.4.10). Catalysed by phosphoribosylaminoimidazolecarboxamide formyltransferase / IMP cyclohydrolase: purH (AW25_23).
* IMP <=> Xanthosine 5'-phosphate. IMP + NAD+ + H2O <=> Xanthosine 5'-phosphate + NADH + H+ (R01130, EC 1.1.1.205). Catalysed by IMP dehydrogenase: guaB (AW25_1364).
* Xanthosine 5'-phosphate <=> Xanthine. Xanthosine 5'-phosphate + Diphosphate <=> Xanthine + 5-Phospho-alpha-D-ribose 1-diphosphate (R02142, EC 2.4.2.8). Catalysed by hypoxanthine phosphoribosyltransferase: hpt (AW25_21).
* Xanthosine <=> Xanthine. Xanthosine + Orthophosphate <=> Xanthine + alpha-D-Ribose 1-phosphate (R02297, EC 2.4.2.1). Catalysed by purine-nucleoside phosphorylase: deoD (AW25_1355).
* L-Asparagine <=> L-Aspartate. L-Asparagine + H2O <=> L-Aspartate + Ammonia (R00485, EC 3.5.1.1). Catalysed by L-asparaginase: AW25_1441, ansA (AW25_1474), AW25_921; L-asparaginase / beta-aspartyl-peptidase: AW25_799.
* Sulfate <=> Adenylyl sulfate. ATP + Sulfate <=> Diphosphate + Adenylyl sulfate (R00529, EC 2.7.7.4). Catalysed by sulfate adenylyltransferase subunit 1: cysN (AW25_1090); sulfate adenylyltransferase subunit 2: cysD (AW25_1084).
* L-Asparagine <=> L-Aspartate. ATP + L-Aspartate + L-Glutamine + H2O <=> AMP + Diphosphate + L-Asparagine + L-Glutamate (R00578, EC 6.3.5.4). Catalysed by asparagine synthase (glutamine-hydrolysing): AW25_1077, asnB (AW25_580).
* Ethanol <=> Acetaldehyde. Ethanol + NAD+ <=> Acetaldehyde + NADH + H+ (R00754, EC 1.1.1.1). Catalysed by S-(hydroxymethyl)glutathione dehydrogenase / alcohol dehydrogenase: AW25_1625.
* 5-Phosphoribosylamine <=> 5-Phospho-alpha-D-ribose 1-diphosphate. 5-Phosphoribosylamine + Diphosphate + L-Glutamate <=> L-Glutamine + 5-Phospho-alpha-D-ribose 1-diphosphate + H2O (R01072, EC 2.4.2.14). Catalysed by amidophosphoribosyltransferase: purF (AW25_288).
* L-Leucine <=> 4-Methyl-2-oxopentanoate. L-Leucine + 2-Oxoglutarate <=> 4-Methyl-2-oxopentanoate + L-Glutamate (R01090, EC 2.6.1.42). Catalysed by branched-chain amino acid aminotransferase: ilvE.
* alpha-D-Glucose <=> beta-D-Glucose (R01602, EC 5.1.3.3). Catalysed by aldose 1-epimerase: AW25_881.
* beta-D-Glucose <=> beta-D-Glucose 6-phosphate. ATP + beta-D-Glucose <=> ADP + beta-D-Glucose 6-phosphate (R01600, EC 2.7.1.2). Catalysed by glucokinase: glk; glucokinase: AW25_1209, AW25_1409, AW25_1410.
* alpha-D-Glucose <=> alpha-D-Glucose 6-phosphate. ATP + alpha-D-Glucose <=> ADP + alpha-D-Glucose 6-phosphate (R01786, EC 2.7.1.2). Catalysed by glucokinase: glk; glucokinase: AW25_1209, AW25_1409, AW25_1410.
* 5-Phosphoribosylamine <=> 5'-Phosphoribosylglycinamide. ATP + 5-Phosphoribosylamine + Glycine <=> ADP + Orthophosphate + 5'-Phosphoribosylglycinamide (R04144, EC 6.3.4.13). Catalysed by fusion protein PurCD: purD (AW25_1614).
* 5'-Phosphoribosylglycinamide <=> 5'-Phosphoribosyl-N-formylglycinamide. 10-Formyltetrahydrofolate + 5'-Phosphoribosylglycinamide <=> Tetrahydrofolate + 5'-Phosphoribosyl-N-formylglycinamide (R04325, EC 2.1.2.2). Catalysed by phosphoribosylglycinamide formyltransferase 1: purN (AW25_1613).
* 5'-Phosphoribosyl-N-formylglycinamide <=> 2-(Formamido)-N1-(5'-phosphoribosyl)acetamidine. ATP + 5'-Phosphoribosyl-N-formylglycinamide + L-Glutamine + H2O <=> ADP + Orthophosphate + 2-(Formamido)-N1-(5'-phosphoribosyl)acetamidine + L-Glutamate (R04463, EC 6.3.5.3). Catalysed by phosphoribosylformylglycinamidine synthase: purL (AW25_289).
* 2-(Formamido)-N1-(5'-phosphoribosyl)acetamidine <=> Aminoimidazole ribotide. ATP + 2-(Formamido)-N1-(5'-phosphoribosyl)acetamidine <=> ADP + Orthophosphate + Aminoimidazole ribotide (R04208, EC 6.3.3.1). Catalysed by phosphoribosylformylglycinamidine cyclo-ligase: purM (AW25_1615).
* Aminoimidazole ribotide <=> 5-Carboxyamino-1-(5-phospho-D-ribosyl)imidazole. ATP + Aminoimidazole ribotide + HCO3- <=> ADP + Orthophosphate + 5-Carboxyamino-1-(5-phospho-D-ribosyl)imidazole (R07404, EC 6.3.4.18). Catalysed by 5-(carboxyamino)imidazole ribonucleotide synthase: purK (AW25_1610).
* 5-Carboxyamino-1-(5-phospho-D-ribosyl)imidazole <=> 1-(5-Phospho-D-ribosyl)-5-amino-4-imidazolecarboxylate (R07405, EC 5.4.99.18). Catalysed by 5-(carboxyamino)imidazole ribonucleotide mutase: purE (AW25_1612).
* 1-(5-Phospho-D-ribosyl)-5-amino-4-imidazolecarboxylate <=> 1-(5'-Phosphoribosyl)-5-amino-4-(N-succinocarboxamide)-imidazole. ATP + 1-(5-Phospho-D-ribosyl)-5-amino-4-imidazolecarboxylate + L-Aspartate <=> ADP + Orthophosphate + 1-(5'-Phosphoribosyl)-5-amino-4-(N-succinocarboxamide)-imidazole (R04591, EC 6.3.2.6). Catalysed by fusion protein PurCD: purD.
* 1-(5'-Phosphoribosyl)-5-amino-4-(N-succinocarboxamide)-imidazole <=> 1-(5'-Phosphoribosyl)-5-amino-4-imidazolecarboxamide. 1-(5'-Phosphoribosyl)-5-amino-4-(N-succinocarboxamide)-imidazole <=> Fumarate + 1-(5'-Phosphoribosyl)-5-amino-4-imidazolecarboxamide (R04559, EC 4.3.2.2). Catalysed by adenylosuccinate lyase: purB (AW25_294).
* 1-(5'-Phosphoribosyl)-5-amino-4-imidazolecarboxamide <=> 1-(5'-Phosphoribosyl)-5-formamido-4-imidazolecarboxamide. 10-Formyltetrahydrofolate + 1-(5'-Phosphoribosyl)-5-amino-4-imidazolecarboxamide <=> Tetrahydrofolate + 1-(5'-Phosphoribosyl)-5-formamido-4-imidazolecarboxamide (R04560, EC 2.1.2.3). Catalysed by phosphoribosylaminoimidazolecarboxamide formyltransferase / IMP cyclohydrolase: purH.
* 5'-Phosphoribosylglycinamide <=> 5'-Phosphoribosyl-N-formylglycinamide. Formate + ATP + 5'-Phosphoribosylglycinamide <=> ADP + Orthophosphate + 5'-Phosphoribosyl-N-formylglycinamide (R06974, EC 6.3.1.21). Catalysed by phosphoribosylglycinamide formyltransferase 2: purT (AW25_241).
* 2-Octaprenyl-6-methoxy-1,4-benzoquinone <=> 2-Octaprenyl-3-methyl-6-methoxy-1,4-benzoquinone. 2-Octaprenyl-6-methoxy-1,4-benzoquinone + S-Adenosyl-L-methionine <=> 2-Octaprenyl-3-methyl-6-methoxy-1,4-benzoquinone + S-Adenosyl-L-homocysteine (R04990). Catalysed by demethylmenaquinone methyltransferase / 2-methoxy-6-polyprenyl-1,4-benzoquinol methylase: AW25_1572.
* 2-Octaprenyl-3-methyl-5-hydroxy-6-methoxy-1,4-benzoquinone <=> Ubiquinone-8. 2-Octaprenyl-3-methyl-5-hydroxy-6-methoxy-1,4-benzoquinone + S-Adenosyl-L-methionine <=> Ubiquinone-8 + S-Adenosyl-L-homocysteine (R05614, EC 2.1.1.64). Catalysed by 2-polyprenyl-6-hydroxyphenyl methylase / 3-demethylubiquinone-9 3-methyltransferase: ubiG.
* UDP-glucose <=> D-Glucose 1-phosphate. UTP + D-Glucose 1-phosphate <=> Diphosphate + UDP-glucose (R00289, EC 2.7.7.9). Catalysed by UTP--glucose-1-phosphate uridylyltransferase: galU (AW25_1292).
* D-Fructose <=> D-Fructose 6-phosphate. ATP + D-Fructose <=> ADP + D-Fructose 6-phosphate (R00760, EC 2.7.1.4). Catalysed by fructokinase: AW25_1379.
* Sucrose <=> D-Fructose. Sucrose + H2O <=> D-Fructose + D-Glucose (R00801, EC 3.2.1.26). Catalysed by beta-fructofuranosidase: AW25_142.
* Enzyme N6-(dihydrolipoyl)lysine + NAD+ <=> Enzyme N6-(lipoyl)lysine + NADH + H+ (R07618, EC 1.8.1.4). Catalysed by dihydrolipoyl dehydrogenase: lpdA.

## Other genes on the map
* ppdK (AW25_136): pyruvate, phosphate dikinase [K01006; EC 2.7.9.1]
* plsX (AW25_667): fatty acid/phospholipid synthesis protein PlsX [K03621; EC 2.3.1.274]
* AW25_306: iucA / IucC family protein [K28702; EC 6.3.2.-]
* AW25_304: hypothetical protein [K28703; EC 4.1.1.-]

## Modules complete in this genome
* Valine/isoleucine biosynthesis, pyruvate => valine / 2-oxobutanoate => isoleucine (M00019)
* Shikimate pathway, phosphoenolpyruvate + erythrose-4P => chorismate (M00022)
* Tryptophan biosynthesis, chorismate => tryptophan (M00023)
* Threonine biosynthesis, aspartate => homoserine => threonine (M00018)
* Leucine biosynthesis, 2-oxoisovalerate => 2-oxoisocaproate (M00432)
* Rhizoferrin biosynthesis, ornithine + citrate => rhizoferrin (M01057)
